Organism: Rattus norvegicus
Category: Metabolic

Summary
A triglyceride (TG, triacylglycerol, TAG, or triacylglyceride) is an ester derived from glycerol and three fatty acids. Triglycerides are the main constituents of body fat in humans and other animals, as well as vegetable fat. They are also present in the blood to enable the bidirectional transference of adipose fat and blood glucose from the liver, and are a major component of human skin oils (Wikipedia). De novo biosynthesis of triglycerides is also known as the phosphatidic acid pathway, and it is mainly associated with the liver and adipose tissue. All membrane-localized enzymes are coloured dark green in the image. First, dihydroxyacetone phosphate (or glycerone phosphate) from glycolysis is used by the cytosolic enzyme glycerol-3-phosphate dehydrogenase [NAD(+)] to synthesize sn-glycerol 3-phosphate. Second, the mitochondrial outer membrane enzyme glycerol-3-phosphate acyltransferase esterifies an acyl-group to the sn-1 position of sn-glycerol 3-phosphate to form 1-acyl-sn-glycerol 3-phosphate (lysophosphatidic acid or LPA). The next three steps are localized to the endoplasmic reticulum membrane. The enzyme 1-acyl-sn-glycerol-3-phosphate acyltransferase converts LPA into phosphatidic acid (1,2-diacyl-sn-glycerol 3-phosphate) by esterifying an acyl-group to the sn-2 position of the glycerol backbone. Next, magnesium-dependent phosphatidate phosphatase catalyzes the conversion of phosphatidic acid into diacylglycerol. Last, the enzyme diacylglycerol O-acyltransferase synthesizes triacylglycerol from diacylglycerol and a fatty acyl-CoA.

Steps
1. NADH + Dihydroxyacetone phosphate + Hydrogen Ion => NAD + Glycerol 3-phosphate; catalysed by Glycerol-3-phosphate dehydrogenase [NAD(+)], cytoplasmic (Gpd1l)
2. Isotetracosanoyl-CoA + Glycerol 3-phosphate => Coenzyme A + LPA(i-24:0/0:0); catalysed by Glycerol-3-phosphate acyltransferase 2, mitochondrial (Gpat2)
3. Transport: LPA(i-24:0/0:0) [Mitochondrial Outer Membrane] => LPA(i-24:0/0:0) [Endoplasmic Reticulum Membrane]
4. Isotetracosanoyl-CoA + LPA(i-24:0/0:0) => Coenzyme A + PA(i-24:0/i-24:0); catalysed by 1-acylglycerol-3-phosphate O-acyltransferase 1
5. Water + PA(i-24:0/i-24:0) => Phosphate + DG(i-24:0/i-24:0/0:0); catalysed by Lipin 2
6. Isotetradecanoyl-CoA + DG(i-24:0/i-24:0/0:0) => Coenzyme A + TG(i-24:0/i-24:0/i-14:0); catalysed by Diacylglycerol O-acyltransferase (Dgat1)

Linked pathways
Glycolysis via Dihydroxyacetone phosphate

Proteins
Glycerol-3-phosphate dehydrogenase [NAD(+)] (Gpd1l, D3ZAP9); Glycerol-3-phosphate acyltransferase 2, mitochondrial (Gpat2, D3ZI76); 1-acylglycerol-3-phosphate O-acyltransferase 1; Lipin 2; Diacylglycerol O-acyltransferase 1 (Dgat1, Q9ERM3)

Metabolites
Coenzyme A; DG(i-24:0/i-24:0/0:0); Dihydroxyacetone phosphate; Glycerol 3-phosphate; Hydrogen Ion; Isotetracosanoyl-CoA; Isotetradecanoyl-CoA; LPA(i-24:0/0:0); NAD; NADH; PA(i-24:0/i-24:0); Phosphate; TG(i-24:0/i-24:0/i-14:0); Water

Pathway: De Novo Triacylglycerol Biosynthesis TG(i-24:0/i-24:0/i-14:0) (SMP0108200, PW109242)